Glycine, serine and threonine metabolism in Bifidobacterium callitrichos
Subsystem of 762209.0 (lanl/friendlyNets), a genome-scale metabolic model of Bifidobacterium callitrichos. It holds 23 reactions and 26 genes.
The model file names no subsystems; reactions are grouped by the subsystem or pathway that their identifiers have in BiGG, VMH, KEGG or MetaCyc, so a group may be only a fragment of its pathway.

- ATP + L-Aspartate ⇌ 4-Phospho-L-aspartate + ADP in the cytosol. ATP:L-aspartate 4-phosphotransferase (EC 2.7.2.4), encoded by EMB92_RS05840 or EMB92_RS05845.
- NADPH + H+ + 4-Phospho-L-aspartate → NADP + Phosphate + L-Aspartate4-semialdehyde in the cytosol. L-Aspartate-4-semialdehyde:NADP+ oxidoreductase (phosphorylating) (EC 1.2.1.11), encoded by asd.
- L-Homoserine + NAD ⇌ NADH + H+ + L-Aspartate4-semialdehyde in the cytosol. L-Homoserine:NAD+ oxidoreductase (EC 1.1.1.3), encoded by EMB92_RS10320.
- NADP + L-Homoserine ⇌ NADPH + H+ + L-Aspartate4-semialdehyde in the cytosol. L-Homoserine:NADP+ oxidoreductase (EC 1.1.1.3), encoded by EMB92_RS10320.
- Glycerate + ATP → 3-Phosphoglycerate + ADP + H+ in the cytosol. ATP:(R)-glycerate 3-phosphotransferase (EC 2.7.1.31), encoded by EMB92_RS08540.
- NAD + 3-Phosphoglycerate ⇌ 3-Phosphonooxypyruvate + NADH + H+ in the cytosol. 3-Phospho-D-glycerate:NAD+ 2-oxidoreductase (EC 1.1.1.95), encoded by EMB92_RS08550 or serA.
- 2-Oxoglutarate + phosphoserine ⇌ L-Glutamate + 3-Phosphonooxypyruvate in the cytosol. 3-Phosphoserine:2-oxoglutarate aminotransferase (EC 2.6.1.52), encoded by serC.
- ATP + L-Homoserine → O-Phospho-L-homoserine + ADP + H+ in the cytosol. ATP:L-homoserine O-phosphotransferase (EC 2.7.1.39), encoded by WP_150394792.1.
- H2O + O-Phospho-L-homoserine → Phosphate + L-Threonine in the cytosol. O-phospho-L-homoserine phosphate-lyase (adding water;L-threonine-forming) (EC 4.2.3.1, 4.2.99.2), encoded by thrC.
- L-Threonine → 2-Oxobutyrate + NH3 in the cytosol. L-threonine ammonia-lyase (2-oxobutanoate-forming) (EC 4.3.1.19), encoded by ilvA.
- L-Threonine ⇌ Glycine + Acetaldehyde in the cytosol. L-threonine acetaldehyde-lyase (glycine-forming) (EC 4.1.2.5), encoded by EMB92_RS03035.
- H2O + Glycine + 5-10-Methylenetetrahydrofolate ⇌ Tetrahydrofolate + L-Serine in the cytosol. 5,10-Methylenetetrahydrofolate:glycine hydroxymethyltransferase (EC 2.1.2.1), encoded by glyA.
- L-Serine → Pyruvate + NH3 in the cytosol. L-serine ammonia-lyase (EC 4.2.1.13, 4.3.1.17, 4.3.1.19), encoded by ilvA or (EMB92_RS07760 and EMB92_RS07760).
- Pyruvate + L-Serine ⇌ Hydroxypyruvate + L-Alanine in the cytosol. L-Serine:pyruvate aminotransferase (EC 2.6.1.51), encoded by EMB92_RS05275.
- L-Serine + Indoleglycerol phosphate → H2O + L-Tryptophan + Glyceraldehyde3-phosphate in the cytosol. L-serine hydro-lyase [adding 1-C-(indol-3-yl)glycerol 3-phosphate; L-tryptophan and glyceraldehyde-3-phosphate-forming] (EC 4.2.1.20), encoded by EMB92_RS01500 and trpA.
- L-Serine + Homocysteine ⇌ (2R)-2-azaniumyl-4-{[(2R)-2-azaniumyl-2-carboxylatoethyl]sulfanyl}butanoate + H2O in the cytosol. L-serine hydro-lyase (adding homocysteine; L-cystathionine-forming) (EC 4.2.1.22), encoded by EMB92_RS03505.
- S-Aminomethyldihydrolipoylprotein + Tetrahydrofolate → NH3 + 5-10-Methylenetetrahydrofolate + Dihydrolipolprotein in the cytosol. S-aminomethyldihydrolipoylprotein:(6S)-tetrahydrofolate aminomethyltransferase (ammonia-forming) (EC 2.1.2.10), encoded by gcvH.
- Dihydrolipolprotein + NAD ⇌ Lipoylprotein + NADH + H+ in the cytosol. dihydrolipoylprotein:NAD+ oxidoreductase (EC 1.8.1.4), encoded by EMB92_RS08095.
- L-Allothreonine ⇌ Glycine + Acetaldehyde in the cytosol. L-Allothreonine acetaldehyde-lyase (EC 4.1.2.48, 4.1.2.49, 4.1.2.5), encoded by EMB92_RS03035.
- Glycine + H+ + Succinyl-CoA → CoA + CO2 + 5-Aminolevulinate in the cytosol. Succinyl-CoA:glycine C-succinyl-transferase(decarboxylating) (EC 2.3.1.37), no gene assigned.
- phosphoserine + H2O → Phosphate + L-Serine in the cytosol. O-phospho-L-serine phosphohydrolase (EC 3.1.3.3), encoded by serB.
- H2O + Cystathionine → NH3 + L-Cysteine + 2-Oxobutyrate in the cytosol. L-cystathionine cysteine-lyase (deaminating; 2-oxobutanoate-forming) (EC 4.4.1.1), encoded by EMB92_RS03830 or EMB92_RS03500.
- NAD + Choline ⇌ Betaine aldehyde + NADH + H+ in the cytosol. choline dehydrogenase (EC 1.1.1.1), encoded by EMB92_RS01160 or adhE or EMB92_RS07495.

Genes: ilvA, EMB92_RS07760, EMB92_RS08095, EMB92_RS05840, EMB92_RS05845, EMB92_RS08540, glyA, EMB92_RS10320, asd, EMB92_RS05275, WP_150394792.1, serB, thrC, EMB92_RS08550, serA, gcvH, EMB92_RS03830, EMB92_RS03500, EMB92_RS03035, EMB92_RS01160, adhE, EMB92_RS07495, EMB92_RS01500, trpA, serC, EMB92_RS03505